Valine, leucine and isoleucine biosynthesis in Prochlorococcus marinus subsp. pastoris str. CCMP1986
Subsystem of Model Exported from COBRA Toolbox (segrelab/Prochlorococcus_Model), a genome-scale metabolic model of Prochlorococcus marinus subsp. pastoris str. CCMP1986. It holds 16 reactions and 8 genes.

1. 3-Isopropylmalate hydro-lyase (R04001)
   (2R_3S)-3-Isopropylmalate ⇌ H2O + 2-Isopropylmaleate  (cytoplasm)
   Genes: COBRAProtein103 and COBRAProtein104

2. 2-Isopropylmalate hydro-lyase (R03968)
   alpha-Isopropylmalate ⇌ H2O + 2-Isopropylmaleate  (cytoplasm)
   Genes: COBRAProtein103 and COBRAProtein104

3. (2R,3S)-3-isopropylmalate:NAD+ oxidoreductase (R04426)
   NAD+ + (2R_3S)-3-Isopropylmalate → NADH + H+ + (2S)-2-Isopropyl-3-oxosuccinate  (cytoplasm)
   Genes: COBRAProtein293

4. Spontaneous (R01652)
   (2S)-2-Isopropyl-3-oxosuccinate → CO2 + 4-Methyl-2-oxopentanoate  (cytoplasm)

5. (R)-2,3-Dihydroxy-3-methylbutanoate:NADP+ oxidoreductase (isomerizing) (R04440)
   NADP+ + (R)-2_3-Dihydroxy-3-methylbutanoate ⇌ NADPH + H+ + 3-Hydroxy-3-methyl-2-oxobutanoic acid  (cytoplasm)
   Genes: COBRAProtein444

6. (S)-2-Acetolactate methylmutase (R05071)
   (S)-2-Acetolactate ⇌ 3-Hydroxy-3-methyl-2-oxobutanoic acid  (cytoplasm)
   Genes: COBRAProtein444

7. (R)-2,3-Dihydroxy-3-methylbutanoate hydro-lyase (R04441)
   (R)-2_3-Dihydroxy-3-methylbutanoate → H2O + 3-Methyl-2-oxobutanoic acid  (cytoplasm)
   Genes: COBRAProtein286

8. acetyl-CoA:3-methyl-2-oxobutanoate C-acetyltransferase (R01213)
   H2O + 3-Methyl-2-oxobutanoic acid + Acetyl_CoA → CoA + alpha-Isopropylmalate  (cytoplasm)
   Genes: COBRAProtein372

9. (R)-2,3-Dihydroxy-3-methylpentanoate:NADP+ oxidoreductase (R05068)
   NADP+ + (R)-2_3-Dihydroxy-3-methylpentanoate ⇌ NADPH + H+ + (R)-3-Hydroxy-3-methyl-2-oxopentanoate  (cytoplasm)
   Genes: COBRAProtein444

10. (S)-2-Aceto-2-hydroxybutanoate:NADP+ oxidoreductase (R05069)
   (S)-2-Aceto-2-hydroxybutanoate ⇌ (R)-3-Hydroxy-3-methyl-2-oxopentanoate  (cytoplasm)
   Genes: COBRAProtein444

11. (R)-2,3-Dihydroxy-3-methylpentanoate hydro-lyase (R05070)
   (R)-2_3-Dihydroxy-3-methylpentanoate → H2O + (S)-3-Methyl-2-oxopentanoic acid  (cytoplasm)
   Genes: COBRAProtein286

12. (R)-citramalate synthase (R07399)
   H2O + Pyruvate + Acetyl_CoA → CoA + (R)-2-Methylmalate  (cytoplasm)

13. (R)-2-Methylmalate hydro-lyase (R03896)
   (R)-2-Methylmalate → H2O + 2-Methylmaleate  (cytoplasm)
   Genes: COBRAProtein103 and COBRAProtein104

14. 2-methylmaleate hydratase (R03898)
   H2O + 2-Methylmaleate → D-erythro-3-Methylmalate  (cytoplasm)
   Genes: COBRAProtein103 and COBRAProtein104

15. (2R,3S)-3-methylmalate:NAD+ oxidoreductase (R00994)
   NAD+ + D-erythro-3-Methylmalate → NADH + CO2 + H+ + 2-Oxobutanoate  (cytoplasm)
   Genes: COBRAProtein293

16. pyruvate:2-oxobutanoate acetaldehydetransferase (R08648)
   Pyruvate + 2-Oxobutanoate → CO2 + (S)-2-Aceto-2-hydroxybutanoate  (cytoplasm)
   Genes: COBRAProtein202 and COBRAProtein399